Degradation of flavonoids - Escherichia coli K-12 DH10B
KEGG pathway ecd00946
Organism: Escherichia coli K-12 DH10B (Prokaryotes > Bacteria > Enterobacteria > Escherichia)
The steps and any description are KEGG's general ones. This genome's genes are matched to them by orthology.
Class: Metabolism > Biosynthesis of other secondary metabolites

Reactions
Daidzin => Daidzein. Daidzin + H2O <=> Daidzein + beta-D-Glucose (R13051, EC 3.2.1.21). Catalysed by beta-glucosidase: bglX (ECDH10B_2288).
Genistin => Genistein. Genistin + H2O <=> Genistein + beta-D-Glucose (R13052, EC 3.2.1.21). Catalysed by beta-glucosidase: bglX.
Isoquercitrin => Quercetin. Isoquercitrin + H2O <=> Quercetin + beta-D-Glucose (R13065, EC 3.2.1.21). Catalysed by beta-glucosidase: bglX.
Naringenin 7-O-beta-D-glucoside => Naringenin. Naringenin 7-O-beta-D-glucoside + H2O <=> Naringenin + beta-D-Glucose (R13081, EC 3.2.1.21). Catalysed by beta-glucosidase: bglX.
